E. coli iJR904 (bioasp/meneco-pp): Alternate Carbon Metabolism
Organism: an organism or community that the file does not name
170 reactions.
The model file names no subsystems; reactions are grouped by the subsystem or pathway that their identifiers have in BiGG, VMH, KEGG or MetaCyc, so a group may be only a fragment of its pathway.

- 2-Dehydro-L-gulonate + H+ + NADH → D-Gluconate + NAD+ in the cytosol. 2-Dehydro-L-gulonate reductase to gluconate (NADH), no gene assigned.
- 5-Dehydro-D-gluconate + H+ + NADPH ⇌ NADP+ + D-Gluconate in the cytosol. 5-dehydro-D-gluconate reductase (EC 1.1.1, 1.1.1.69), no gene assigned.
- ATP C10H12N5O13P3 + D-Gluconate → ADP C10H12N5O10P2 + H+ + 6-Phospho-D-gluconate in the cytosol. Gluconokinase (EC 2.7.1.12), no gene assigned.
- 2-Dehydro-L-gulonate + H+ + NADPH → NADP+ + D-Gluconate in the cytosol. 2-Dehydro-L-gulonate reductase to gluconate (NADPH), no gene assigned.
- 2-Dehydro-L-gulonate + H+ + NADH → idon-L + NAD+ in the cytosol. 2-dehydro-L-gulonate reductase (NADH), no gene assigned.
- 2-Dehydro-L-gulonate + H+ + NADPH → NADP+ + idon-L in the cytosol. 2-dehydro-L-gulonate reductase (NADPH), no gene assigned.
- 3-hydroxycinnamic acid + H+ + NADH + O2 → 2,3-dihydroxicinnamic acid + H2O + NAD+ in the cytosol. 3-hydroxycinnamate hydroxylase (EC 1.14.13.127), no gene assigned.
- 2,3-dihydroxicinnamic acid + O2 → H+ + 2-hydroxy-6-ketononatrienedioate in the cytosol. 2,3-dihydroxycinnamate 1,2-dioxygenase (EC 1.13.11.16), no gene assigned.
- H2O + 2-hydroxy-6-ketononatrienedioate → H+ + 2-Oxopent-4-enoate + Fumarate in the cytosol. 2-hydroxy-6-ketononotrienedioate hydrolase (EC 3.7.1.14), no gene assigned.
- H2O + 2-Oxopent-4-enoate → 4-Hydroxy-2-oxopentanoate in the cytosol. 2-oxopent-4-enoate hydratase (EC 4.2.1.80), no gene assigned.
- 4-Hydroxy-2-oxopentanoate → Pyruvate + Acetaldehyde in the cytosol. 4-hydroxy-2-oxopentanoate aldolase (EC 4.1.2, 4.1.2.n4, 4.1.3.39), no gene assigned.
- Acetaldehyde + H2O + NAD+ → Acetate + 2 H+ + NADH in the cytosol. Aldehyde dehydrogenase (acetaldehyde, NAD) (EC 1.2.1.3, 1.2.1.5), no gene assigned.
- 2-Dehydro-3-deoxy-D-galactonate 6-phosphate ⇌ Pyruvate + Glyceraldehyde 3-phosphate in the cytosol. 2-dehydro-3-deoxy-6-phosphogalactonate aldolase (EC 4.1.2.21, 4.1.2.55), no gene assigned.
- tagdp-D ⇌ Glyceraldehyde 3-phosphate + Dihydroxyacetone phosphate in the cytosol. Tagatose-bisphosphate aldolase (EC 4.1.2.40), no gene assigned.
- L-Fuculose 1-phosphate ⇌ lald-L + Dihydroxyacetone phosphate in the cytosol. L-fuculose 1-phosphate aldolase (EC 4.1.2.17), no gene assigned.
- Glycerol 3-phosphate + NADP+ ⇌ H+ + NADPH + Dihydroxyacetone phosphate in the cytosol. Glycerol-3-phosphate dehydrogenase (NADP) (EC 1.1.1.94), no gene assigned.
- L-Rhamnulose 1-phosphate ⇌ lald-L + Dihydroxyacetone phosphate in the cytosol. Rhamnulose-1-phosphate aldolase (EC 4.1.2.19), no gene assigned.
- H2O + lald-L + NAD+ → 2 H+ + lac-L + NADH in the cytosol. Lactaldehyde dehydrogenase (EC 1.2.1.22), no gene assigned.
- H+ + lald-L + NADH ⇌ (S)-Propane-1,2-diol + NAD+ in the cytosol. Lacaldehyde reductase (S-propane-1,2-diol forming) (EC 1.1.1.77), no gene assigned.
- Methylisocitrate ⇌ Pyruvate + Succinate in the cytosol. Methylisocitrate lyase (EC 4.1.3.30), no gene assigned.
- Propanoyl-CoA + Succinate → Succinyl-CoA + Propionate (n-C3:0) in the cytosol. Propanoyl-CoA: succinate CoA-transferase (EC 2.8.3.1), no gene assigned.
- ATP C10H12N5O13P3 + CoA + Propionate (n-C3:0) → ADP C10H12N5O10P2 + Propanoyl-CoA + Phosphate in the cytosol. Acetate-CoA ligase (ADP-forming) (EC 6.2.1.13), no gene assigned.
- H2O + Oxaloacetate + Propanoyl-CoA → H+ + 2-Methylcitrate + CoA in the cytosol. 2-methylcitrate synthase (EC 2.3.3.5), no gene assigned.
- Phosphate + Propanoyl-CoA → Propanoyl phosphate + CoA in the cytosol. Phosphate acetyltransferase (EC 2.3.1.222, 2.3.1.8), no gene assigned.
- ADP C10H12N5O10P2 + Propanoyl phosphate ⇌ ATP C10H12N5O13P3 + Propionate (n-C3:0) in the cytosol. Propionate kinase (EC 2.7.2.15), no gene assigned.
- 3-(3-hydroxy-phenyl)propionate + H+ + NADH + O2 → H2O + NAD+ + 3-(2,3-Dihydroxyphenyl)propanoate in the cytosol. 3-(3-hydroxy-phenyl)propionate hydroxylase (EC 1.14.13.127), no gene assigned.
- 3-(2,3-Dihydroxyphenyl)propanoate + O2 → 2-Hydroxy-6-oxonona-2,4-diene-1,9-dioate + H+ in the cytosol. 2,3-dihydroxypheylpropionate 1,2-dioxygenase (EC 1.13.11.16), no gene assigned.
- H2O + 2-Hydroxy-6-oxonona-2,4-diene-1,9-dioate → Succinate + H+ + 2-Oxopent-4-enoate in the cytosol. 2-hydroxy-6-ketonona-2,4-dienedioic acid hydrolase (EC 3.7.1.14), no gene assigned.
- ru5p-D ⇌ D-Arabinose 5-phosphate in the cytosol. Arabinose-5-phosphate isomerase (EC 5.3.1.13), no gene assigned.
- 1,4-alpha-D-glucan → Maltohexaose in the cytosol. Alpha-amylase, no gene assigned.
- Maltose C12H22O11 + Maltohexaose → glc-D + Maltoheptaose in the cytosol. Amylomaltase (maltohexaose) (EC 2.4.1.25), no gene assigned.
- glc-D ⇌ D-Fructose in the cytosol. Xylose isomerase (EC 5.3.1.5), no gene assigned.
- ATP C10H12N5O13P3 + D-Fructose → ADP C10H12N5O10P2 + H+ + D-Fructose 6-phosphate in the cytosol. Hexokinase (D-fructose:ATP) (EC 2.7.1.1, 2.7.1.4), no gene assigned.
- Allulose 6-phosphate ⇌ D-Fructose 6-phosphate in the cytosol. Allulose 6-phosphate epimerase (EC 5.1.3, 5.1.3.-), no gene assigned.
- D-Fructose 6-phosphate + H2O → Phosphate + D-Fructose in the cytosol. D-fructose 6-phosphate phosphatase, no gene assigned.
- D-Mannitol 1-phosphate + NAD+ ⇌ H+ + D-Fructose 6-phosphate + NADH in the cytosol. Mannitol-1-phosphate 5-dehydrogenase (EC 1.1.1.17), no gene assigned.
- D-Mannose 6-phosphate ⇌ D-Fructose 6-phosphate in the cytosol. Mannose-6-phosphate isomerase (EC 5.3.1.8), no gene assigned.
- NAD+ + D-Sorbitol 6-phosphate ⇌ H+ + D-Fructose 6-phosphate + NADH in the cytosol. Sorbitol-6-phosphate dehydrogenase (EC 1.1.1.140), no gene assigned.
- H2O + Maltoheptaose → Maltohexaose + glc-D in the cytosol. Maltodextrin glucosidase (maltoheptaose) (EC 3.2.1.20), no gene assigned.
- H2O + Maltohexaose → glc-D + Maltopentaose in the cytosol. Maltodextrin glucosidase (maltohexaose) (EC 3.2.1.20), no gene assigned.
- Maltose C12H22O11 + Maltopentaose → Maltohexaose + glc-D in the cytosol. Amylomaltase (maltopentaose) (EC 2.4.1.25), no gene assigned.
- Maltohexaose + Phosphate ⇌ D-Glucose 1-phosphate + Maltopentaose in the cytosol. Maltodextrin phosphorylase (maltohexaose) (EC 2.4.1.1), no gene assigned.
- Maltopentaose + Phosphate ⇌ D-Glucose 1-phosphate + Maltotetraose in the cytosol. Maltodextrin phosphorylase (maltopentaose) (EC 2.4.1.1), no gene assigned.
- D-Glucose 1-phosphate ⇌ D-Glucose 6-phosphate in the cytosol. Phosphoglucomutase (EC 5.4.2.2, 5.4.2.5, 5.4.2.8), no gene assigned.
- Alpha-D-Galactose 1-phosphate + UDPglucose ⇌ D-Glucose 1-phosphate + UDPgalactose in the cytosol. UDPglucose--hexose-1-phosphate uridylyltransferase (EC 2.7.7.12), no gene assigned.
- UDPglucose ⇌ UDPgalactose in the cytosol. UDPglucose 4-epimerase (EC 5.1.3.2), no gene assigned.
- Maltose C12H22O11 + Maltotetraose → glc-D + Maltopentaose in the cytosol. Amylomaltase (maltotetraose) (EC 2.4.1.25), no gene assigned.
- H2O + Maltopentaose → Maltotetraose + glc-D in the cytosol. Maltodextrin glucosidase (maltopentaose) (EC 3.2.1.20, 3.2.1.74), no gene assigned.
- H2O + Maltotetraose → Maltotriose C18H32O16 + glc-D in the cytosol. Maltodextrin glucosidase (maltotetraose), no gene assigned.
- Maltose C12H22O11 + Maltotriose C18H32O16 → Maltotetraose + glc-D in the cytosol. Amylomaltase (maltotriose) (EC 2.4.1.25), no gene assigned.
- H2O + Maltotriose C18H32O16 → glc-D + Maltose C12H22O11 in the cytosol. Maltodextrin glucosidase (maltotriose) (EC 3.2.1.20), no gene assigned.
- Acetyl-CoA + Maltose C12H22O11 ⇌ Acetyl-maltose + CoA in the cytosol. Maltose O-acetyltransferase (EC 2.3.1.79), no gene assigned.
- 1,4-alpha-D-glucan → Maltohexaose in the periplasm. Alpha-amylase (periplasm), no gene assigned.
- Arbutin 6-phosphate + H2O → D-Glucose 6-phosphate + Hydroquinone in the cytosol. Arbutin 6-phosphate glucohydrolase (EC 3.2.1.86), no gene assigned.
- N-Acetyl-D-galactosamine 1-phosphate + H2O → N-Acetyl-D-galactosamine + Phosphate in the periplasm. N-acetyl-D-galactosamine 1-phosphatase (periplasm) (EC 3.1.3.10), no gene assigned.
- N-acetylmuramate 6-phosphate + H2O → lac-D + N-Acetyl-D-glucosamine 6-phosphate in the cytosol. N-acetylmuramate 6-phosphate hydrolase (EC 4.2.1.126), no gene assigned.
- N-Acetyl-D-glucosamine 6-phosphate + H2O → Acetate + D-Glucosamine 6-phosphate in the cytosol. N-acetylglucosamine-6-phosphate deacetylase (EC 3.5.1.25), no gene assigned.
- D-Glucosamine 6-phosphate + H2O → Ammonium + D-Fructose 6-phosphate in the cytosol. Glucosamine-6-phosphate deaminase (EC 3.5.99.6), no gene assigned.
- N-Acetyl-D-mannosamine 6-phosphate ⇌ N-Acetyl-D-glucosamine 6-phosphate in the cytosol. N-acetylmannosamine 6-phosphate epimerase (EC 5.1.3.9), no gene assigned.
- Adenosine + H2O → rib-D + Adenine in the cytosol. Adenosine hydrolase (EC 3.2.2.1, 3.2.2.7, 3.2.2.8), no gene assigned.
- ATP C10H12N5O13P3 + rib-D → ADP C10H12N5O10P2 + H+ + Alpha-D-Ribose 5-phosphate in the cytosol. Ribokinase (EC 2.7.1.15), no gene assigned.
- Alpha-D-Ribose 1-phosphate ⇌ Alpha-D-Ribose 5-phosphate in the cytosol. Phosphopentomutase (EC 5.4.2, 5.4.2.2, 5.4.2.7), no gene assigned.
- H2O + Alpha-D-Ribose 5-phosphate → rib-D + Phosphate in the cytosol. Ribose 5-phosphate phosphatase, no gene assigned.
- D-Glyceraldehyde + H+ + NADH ⇌ NAD+ + Glycerol in the cytosol. Alcohol dehydrogenase (glycerol) (EC 1.1.1.21, 1.1.1.72), no gene assigned.
- Glycerol + NAD+ → H+ + Dihydroxyacetone + NADH in the cytosol. Glycerol dehydrogenase (EC 1.1.1.6), no gene assigned.
- Dihydroxyacetone + Phosphoenolpyruvate → Pyruvate + Dihydroxyacetone phosphate in the cytosol. Dihydroxyacetone phosphotransferase (EC 2.7.1.121), no gene assigned.
- ATP C10H12N5O13P3 + Glycerol → ADP C10H12N5O10P2 + H+ + Glycerol 3-phosphate in the cytosol. Glycerol kinase (EC 2.7.1.30), no gene assigned.
- Glycerol 3-phosphate + H2O → Phosphate + Glycerol in the cytosol. Glycerol-3-phosphatase (EC 3.1.3.2, 3.1.3.21), no gene assigned.
- H2O + NAD+ + Phenylacetaldehyde ⇌ 2 H+ + Phenylacetic acid + NADH in the cytosol. Aldehyde dehydrogenase (phenylacetaldehyde, NAD) (EC 1.2.1.39, 1.2.1.5), no gene assigned.
- ATP C10H12N5O13P3 + CoA + Phenylacetic acid → Diphosphate + AMP C10H12N5O7P + Phenylacetyl-CoA in the cytosol. Phenylacetate-CoA ligase (EC 6.2.1.30), no gene assigned.
- H+ + NADPH + O2 + Phenylacetyl-CoA → NADP+ + H2O + Ring 1,2-epoxyphenylacetyl-CoA in the cytosol. Ring 1,2-phenylacetyl-CoA epoxidase (NADPH), no gene assigned.
- Ring 1,2-epoxyphenylacetyl-CoA ⇌ 2-oxepin-2(3H)-ylideneacetyl-CoA in the cytosol. Ring 1,2-epoxyphenylacetyl-CoA isomerase (oxepin-CoA forming), no gene assigned.
- 2-oxepin-2(3H)-ylideneacetyl-CoA + 2 H2O + NADP+ → 2 H+ + NADPH + 3-oxo-5,6-dehydrosuberyl-CoA in the cytosol. Oxepin-CoA hydrolase/ 3-oxo-5,6-dehydrosuberyl-CoA semialdehyde dehydrogenase (NADP+), no gene assigned.
- 3-oxo-5,6-dehydrosuberyl-CoA + CoA → 2,3-dehydroadipyl-CoA + Acetyl-CoA in the cytosol. 3-oxo-5,6-dehydrosuberyl-CoA thiolase (EC 2.3.1.223), no gene assigned.
- 2,3-dehydroadipyl-CoA + H2O ⇌ (3S)-3-Hydroxyadipyl-CoA in the cytosol. 2,3-dehydroadipyl-CoA hydratase (EC 4.2.1.17), no gene assigned.
- (3S)-3-Hydroxyadipyl-CoA + NAD+ ⇌ H+ + 3-Oxoadipyl-CoA + NADH in the cytosol. 3-hydroxyadipyl-CoA dehydrogenase (NAD+) (EC 1.1.1.157, 1.1.1.35), no gene assigned.
- Acetoacetate + Acetyl-CoA → Acetate + Acetoacetyl-CoA in the cytosol. Acetyl-CoA:acetoacetyl-CoA transferase (EC 2.8.3.8, 2.8.3.9), no gene assigned.
- Acetyl-CoA + Butyrate (n-C4:0) → Acetate + Butanoyl-CoA in the cytosol. Acetyl-CoA:butyrate-CoA transferase (EC 2.8.3.8), no gene assigned.
- Acetyl-CoA + Hexanoate (n-C6:0) → Acetate + Hexanoyl-CoA (n-C6:0CoA) in the cytosol. Acetyl-CoA:hexanoate-CoA transferase (EC 2.8.3.8), no gene assigned.
- H2O + NADP+ + Propanal → 2 H+ + NADPH + Propionate (n-C3:0) in the cytosol. Aldehyde dehydrogenase (propanal, NADP), no gene assigned.
- Butanal C4H8O + H2O + NAD+ → Butyrate (n-C4:0) + 2 H+ + NADH in the cytosol. Aldehyde dehydrogenase (butanal, NAD), no gene assigned.
- all-D + ATP C10H12N5O13P3 → ADP C10H12N5O10P2 + H+ + D-Allose 6-phosphate in the cytosol. Allose kinase (EC 2.7.1.55), no gene assigned.
- D-Allose 6-phosphate ⇌ Allulose 6-phosphate in the cytosol. Allose 6-phosphate isomerase (EC 5.3.1.6), no gene assigned.
- Allantoate + 2 H+ + 2 H2O → (-)-Ureidoglycolate + CO2 + 2 Ammonium in the cytosol. Allantoate amidohydrolase (EC 3.5.3.9), no gene assigned.
- D-Altronate → 2-Dehydro-3-deoxy-D-gluconate + H2O in the cytosol. Altronate hydrolase (EC 4.2.1.7), no gene assigned.
- L-ascorbate-6-phosphate + H2O → H+ + 3-keto-L-gulonate-6-phosphate in the cytosol. L-ascorbate 6-phosphate lactonase (EC 3.1.1, 3.1.1.-), no gene assigned.
- 3-keto-L-gulonate-6-phosphate + H+ → CO2 + xu5p-L in the cytosol. 3-keto-L-gulonate 6-phosphate decarboxylase (EC 4.1.1.85), no gene assigned.
- Trans-Cinnamate + H+ + NADH + O2 → NAD+ + Cis-3-(3-carboxyethenyl)-3,5-cyclohexadiene-1,2-diol in the cytosol. Cinnamate dioxygenase (EC 1.14.12.19), no gene assigned.
- Cis-3-(3-carboxyethenyl)-3,5-cyclohexadiene-1,2-diol + NAD+ → H+ + 2,3-dihydroxicinnamic acid + NADH in the cytosol. 2,3-dihydroxycinnamate dehydrogenase (EC 1.3.1.87), no gene assigned.
- Cytidine + H2O → Cytosine + rib-D in the cytosol. Cytidine hydrolase (EC 3.2.2.3, 3.2.2.8), no gene assigned.
- 2,3-diaminopropionate + H2O → Pyruvate + 2 Ammonium in the cytosol. 2,3-diaminopropionate amonnia lyase (EC 4.3.1.15), no gene assigned.
- Diacetylchitobiose-6-phosphate + H2O → N-Acetyl-D-glucosamine + N-Acetyl-D-glucosamine 6-phosphate in the cytosol. Diacetylchitobiose-6-phosphate hydrolase, no gene assigned.
- 6,7-Dihydropteridine + 3 H+ + NADPH ⇌ 5,6,7,8-tetrahydropteridine + NADP+ in the cytosol. Dihydropteridine reductase (EC 1.5.1.34), no gene assigned.
- 6,7-Dihydropteridine + 3 H+ + NADH ⇌ 5,6,7,8-tetrahydropteridine + NAD+ in the cytosol. Dihydropteridine reductase (NADH) (EC 1.5.1.34), no gene assigned.
- 2,5-diketo-D-gluconate + H+ + NADH → 5-Dehydro-D-gluconate + NAD+ in the cytosol. 2,5-diketo-D-gluconate reductase (NADH), no gene assigned.
- 5-Dehydro-D-gluconate + H+ + NADPH → NADP+ + idon-L in the cytosol. L-indonate 5-dehydrogenase (NADP) (EC 1.1.1.264), no gene assigned.
- 2,5-diketo-D-gluconate + H+ + NADPH → 5-Dehydro-D-gluconate + NADP+ in the cytosol. 2,5-diketo-D-gluconate reductase (NADPH) (EC 1.1.1, 1.1.1.215), no gene assigned.
- 2,3-Dioxo-L-gulonate + H+ + NADH → 3-Dehydro-L-gulonate + NAD+ in the cytosol. 2,3 dioxo-L-gulonate reductase (EC 1.1.1.130), no gene assigned.
- 3-Dehydro-L-gulonate + ATP C10H12N5O13P3 → ADP C10H12N5O10P2 + H+ + 3-keto-L-gulonate-6-phosphate in the cytosol. 3-keto-L-gulonate kinase (EC 2.7.1.53), no gene assigned.
- tartr-D → H2O + Oxaloacetate in the cytosol. D(-)-tartrate dehydratase (EC 4.2.1.81), no gene assigned.
- fuc-L ⇌ fcl-L in the cytosol. L-fucose isomerase (EC 5.3.1.3), no gene assigned.
- ATP C10H12N5O13P3 + fcl-L → ADP C10H12N5O10P2 + H+ + L-Fuculose 1-phosphate in the cytosol. L-fuculokinase (EC 2.7.1.51), no gene assigned.
- H2O + Sucrose 6-phosphate → D-Glucose 6-phosphate + D-Fructose in the cytosol. Beta-fructofuranosidase (EC 3.2.1.26), no gene assigned.
- Psicoselysine ⇌ Fructoselysine in the cytosol. Fructoselysine 3-epimerase, no gene assigned.
- ATP C10H12N5O13P3 + Fructoselysine → ADP C10H12N5O10P2 + H+ + Fructoselysine Phosphate in the cytosol. Fructoselysine Kinase, no gene assigned.
- Glycerol 2-phosphate + H2O → Phosphate + Glycerol in the cytosol. Glycerol-2-phosphate phosphatase (EC 3.1.3.19), no gene assigned.
- Glycerol 2-phosphate + H2O → Phosphate + Glycerol in the periplasm. Glycerol 2-phosphate phosphatase (periplasmic) (EC 3.1.3.19), no gene assigned.
- galct-D → H2O + 5-Dehydro-4-deoxy-D-glucarate in the cytosol. Galactarate dehydratase (EC 4.2.1.42), no gene assigned.
- 5-Dehydro-4-deoxy-D-glucarate → Pyruvate + 2-Hydroxy-3-oxopropanoate in the cytosol. 5-dehydro-4-deoxyglucarate aldolase (EC 4.1.2.20), no gene assigned.
- Hydroxypyruvate ⇌ 2-Hydroxy-3-oxopropanoate in the cytosol. Hydroxypyruvate isomerase (EC 5.3.1.22), no gene assigned.
- 2-Hydroxy-3-oxopropanoate + H+ + NADH ⇌ NAD+ + (R)-Glycerate in the cytosol. Tartronate semialdehyde reductase (EC 1.1.1, 1.1.1.60), no gene assigned.
- galctn-L + NAD+ → H+ + D-Tagaturonate + NADH in the cytosol. L-galactonate oxidoreductase (EC 1.1.1.), no gene assigned.
- D-Galacturonate ⇌ D-Tagaturonate in the cytosol. Glucuronate isomerase (D-galacturonate) (EC 5.3.1.12), no gene assigned.
- D-Altronate + NAD+ ⇌ H+ + D-Tagaturonate + NADH in the cytosol. Tagaturonate reductase (EC 1.1.1.58), no gene assigned.
- galctn-D → 2-Dehydro-3-deoxy-D-galactonate + H2O in the cytosol. Galactonate dehydratase (EC 4.2.1.140, 4.2.1.6), no gene assigned.
- gal-bD → D-Galactose in the periplasm. Aldose-1-epimerase (EC 5.1.3.3), no gene assigned.
- H2O + Melibiose C12H22O11 → D-Galactose + glc-D in the cytosol. A-galactosidase (melibiose) (EC 3.2.1.22), no gene assigned.
- ATP C10H12N5O13P3 + D-Galactose ⇌ ADP C10H12N5O10P2 + H+ + Alpha-D-Galactose 1-phosphate in the cytosol. Galactokinase (EC 2.7.1.6), no gene assigned.
- D-Glucarate → H2O + 5-Dehydro-4-deoxy-D-glucarate in the cytosol. Glucarate dehydratase (EC 4.2.1.40), no gene assigned.
- Galactitol 1-phosphate + NAD+ ⇌ H+ + tag6p-D + NADH in the cytosol. Galactitol-1-phosphate dehydrogenase (EC 1.1.1.251, 1.1.1.), no gene assigned.
- ATP C10H12N5O13P3 + tag6p-D → tagdp-D + ADP C10H12N5O10P2 + H+ in the cytosol. Phosphofructokinase (EC 2.7.1.11, 2.7.1.144, 2.7.1.56), no gene assigned.
- D-Glucuronate ⇌ D-Fructuronate in the cytosol. Glucuronate isomerase (D-glucuronate) (EC 5.3.1.12), no gene assigned.
- D-Mannonate + NAD+ ⇌ H+ + D-Fructuronate + NADH in the cytosol. Mannonate oxidoreductase (EC 1.1.1.57), no gene assigned.
- H+ + Hydroxypyruvate + NADH → NAD+ + (R)-Glycerate in the cytosol. Hydroxypyruvate reductase (NADH) (EC 1.1.1.26, 1.1.1.29, 1.1.1.81), no gene assigned.
- H+ + Hydroxypyruvate + NADPH → NADP+ + (R)-Glycerate in the cytosol. Hydroxypyruvate reductase (NADPH) (EC 1.1.1, 1.1.1.79, 1.1.1.81), no gene assigned.
- H2O + Lactose C12H22O11 → D-Galactose + glc-D in the cytosol. B-galactosidase (EC 3.2.1.108, 3.2.1.23), no gene assigned.
- H2O + Lactose C12H22O11 → glc-D + D-Galactose in the periplasm. B-galactosidase (EC 3.2.1.108, 3.2.1.23), no gene assigned.
- lyx-L → xylu-L in the cytosol. Lyxose isomerase (EC 5.3.1.-), no gene assigned.
- ATP C10H12N5O13P3 + xylu-L → ADP C10H12N5O10P2 + H+ + xu5p-L in the cytosol. L-xylulokinase (EC 2.7.1.53), no gene assigned.
- mal-D + NAD+ → Pyruvate + CO2 + NADH in the cytosol. Malate decarboxylating oxidoreductase (decarboxylating) (EC 1.1.1.83), no gene assigned.
- H2O + 2(alpha-D-Mannosyl-6-phosphate)-D-glycerate → D-Mannose 6-phosphate + (R)-Glycerate in the cytosol. 2-O-alpha-mannosyl-6-phosphate-D-glycerate hydrolase (EC 3.2.1.170), no gene assigned.
- D-Mannose 1-phosphate ⇌ D-Mannose 6-phosphate in the cytosol. Phosphomannomutase (EC 5.4.2.8), no gene assigned.
- Cis-2-Methylaconitate + H2O ⇌ Methylisocitrate in the cytosol. 2-methylisocitrate dehydratase (EC 4.2.1.99), no gene assigned.
- H+ + (S)-Methylmalonyl-CoA → CO2 + Propanoyl-CoA in the cytosol. Methylmalonyl-CoA decarboxylase (EC 4.1.1.41, 4.1.1.9), no gene assigned.
- D-Mannonate → 2-Dehydro-3-deoxy-D-gluconate + H2O in the cytosol. D-mannonate hydrolyase (EC 4.2.1.8), no gene assigned.
- 2-Oxobutanoate + CoA → Propanoyl-CoA + Formate in the cytosol. 2-Oxobutanoate formate lyase (EC 2.3.1, 2.3.1.54), no gene assigned.
- Formyl-CoA(4-) + Oxalate ⇌ Formate + Oxalyl-CoA in the cytosol. Formyl-CoA Transferase (EC 2.8.3.16), no gene assigned.
- H+ + Oxalyl-CoA → CO2 + Formyl-CoA(4-) in the cytosol. Oxalyl-CoA decarboxylase (EC 4.1.1.8), no gene assigned.
- 2-Phosphoglycolate + H2O → Phosphate + Glycolate C2H3O3 in the cytosol. Phosphoglycolate phosphatase (EC 3.1.3.18), no gene assigned.
- Glycolate C2H3O3 + Ubiquinone-8 → Glyoxylate + Ubiquinol-8 in the cytosol. Glycolate oxidase, no gene assigned.
- Glycolate C2H3O3 + Menaquinone 8 → Menaquinol 8 + Glyoxylate in the cytosol. Glycolate oxidase, no gene assigned.
- 2-Demethylmenaquinone 8 + Glycolate C2H3O3 → 2-Demethylmenaquinol 8 + Glyoxylate in the cytosol. Glycolate oxidase, no gene assigned.
- 2-Deoxy-D-ribose 1-phosphate ⇌ 2-Deoxy-D-ribose 5-phosphate in the cytosol. Phosphopentomutase 2 (deoxyribose) (EC 5.4.2.7), no gene assigned.
- 2-Deoxy-D-ribose 5-phosphate → Acetaldehyde + Glyceraldehyde 3-phosphate in the cytosol. Deoxyribose-phosphate aldolase (EC 4.1.2.4), no gene assigned.
- H+ + NADH + O2 + Phenylpropanoate → Cis-3-(3-carboxyethyl)-3,5-cyclohexadiene-1,2-diol + NAD+ in the cytosol. Phenylpropanoate Dioxygenase (EC 1.14.12.19), no gene assigned.
- Cis-3-(3-carboxyethyl)-3,5-cyclohexadiene-1,2-diol + NAD+ → H+ + 3-(2,3-Dihydroxyphenyl)propanoate + NADH in the cytosol. 2,3-dihydroxyphenylpropionate dehydrogenase (EC 1.3.1.87), no gene assigned.
- ATP C10H12N5O13P3 + Alpha-D-Ribose 1-phosphate → ADP C10H12N5O10P2 + H+ + D-Ribose 1,5-bisphosphate in the cytosol. Ribose 1-phosphokinase, no gene assigned.
- ATP C10H12N5O13P3 + D-Ribose 1,5-bisphosphate → ADP C10H12N5O10P2 + 5-Phospho-alpha-D-ribose 1-diphosphate in the cytosol. Ribose-1,5-bisphosphokinase (EC 2.7.4.23), no gene assigned.
- H2O + Alpha-D-Ribose 5-phosphate → Phosphate + rib-D in the periplasm. Ribose 5-phosphate phosphatase, no gene assigned.
- ATP C10H12N5O13P3 + rbl-L → ADP C10H12N5O10P2 + H+ + ru5p-L in the cytosol. L-ribulokinase (L-ribulose) (EC 2.7.1.16), no gene assigned.
- ru5p-L ⇌ xu5p-D in the cytosol. L-ribulose-phosphate 4-epimerase (EC 5.1.3.4), no gene assigned.
- L-Rhamnose ⇌ L-Rhamnulose in the cytosol. L-rhamnose isomerase (EC 5.3.1.14), no gene assigned.
- tartr-L → H2O + Oxaloacetate in the cytosol. L(+)-tartrate dehydratase (EC 4.2.1.32), no gene assigned.
- 2-Oxoglutarate + O2 + Taurine C2H7NO3S → Sulfite + CO2 + Succinate + H+ + Aminoacetaldehyde in the cytosol. Taurine dioxygenase (EC 1.14.11.17), no gene assigned.
- H2O + Alpha,alpha'-Trehalose 6-phosphate → Phosphate + Trehalose in the cytosol. Trehalose-phosphatase (EC 3.1.3.12), no gene assigned.
- H2O + Trehalose → 2 glc-D in the periplasm. Alpha,alpha-trehalase (periplasm) (EC 3.2.1.28), no gene assigned.
- H2O + UDP-N-acetyl-D-glucosamine → UMP C9H11N2O9P + N-Acetyl-D-glucosamine 1-phosphate + 2 H+ in the periplasm. UDP-N-acetyl-D-glucosamine pyrophosphohydrolase (periplasm) (EC 3.6.1.45), no gene assigned.
- N-Acetyl-D-glucosamine 1-phosphate + H2O → Phosphate + N-Acetyl-D-glucosamine in the periplasm. N-acetyl-D-glucosamine 1-phosphatase (periplasm) (EC 3.1.3.10), no gene assigned.
- H2O + UDPgalactose → UMP C9H11N2O9P + Alpha-D-Galactose 1-phosphate + 2 H+ in the periplasm. UDPgalactose pyrophosphohydrolase (EC 3.6.1.45), no gene assigned.
- Alpha-D-Galactose 1-phosphate + H2O → Phosphate + D-Galactose in the periplasm. D-galactose 1-phosphatase (EC 3.1.3.94), no gene assigned.
- H2O + UDPglucose → UMP C9H11N2O9P + D-Glucose 1-phosphate + 2 H+ in the periplasm. UDPglucose pyrophosphohydrolase (EC 3.6.1.45, 3.6.1.8, 3.6.1.9), no gene assigned.
- H2O + UDP-D-glucuronate → UMP C9H11N2O9P + D-Glucuronate 1-phosphate + 2 H+ in the periplasm. UDP-D-glucuronate pyrophosphohydrolase (periplasm), no gene assigned.
- D-Glucuronate 1-phosphate + H2O → D-Glucuronate + Phosphate in the periplasm. Glucuronate 1-phosphate phosphatase (periplasm), no gene assigned.
- H2O + Uridine → rib-D + Uracil in the cytosol. Uridine hydrolase (EC 3.2.2.3), no gene assigned.
- xyl-D ⇌ xylu-D in the cytosol. Xylose isomerase (EC 5.3.1.5), no gene assigned.
- ATP C10H12N5O13P3 + xylu-D → ADP C10H12N5O10P2 + H+ + xu5p-D in the cytosol. Xylulokinase (EC 2.7.1.17), no gene assigned.
- Gamma-glutamyl-gamma-butyraldehyde + H2O + NADP+ ⇌ 2 H+ + NADPH + Gamma-glutamyl-gamma aminobutyric acid in the cytosol. Gamma-glutamyl-gamma aminobutyric acid dehydrogenase (EC 1.2.1.-), no gene assigned.
- Gamma-glutamyl-gamma aminobutyric acid + H2O → glu-L + 4-Aminobutanoate in the cytosol. Gamma-glutamyl-gamma-aminobutyric acid hydrolase (EC 3.5.1.94), no gene assigned.
- ATP C10H12N5O13P3 + glu-L + Putrescine → ADP C10H12N5O10P2 + H+ + Gamma-glutamyl-putrescine + Phosphate in the cytosol. Gamma glutamyl putrescine synthase (EC 6.3.1.11), no gene assigned.
- Gamma-glutamyl-putrescine + H2O + O2 → Hydrogen peroxide + Ammonium + Gamma-glutamyl-gamma-butyraldehyde in the cytosol. Gamma glutamyl putrescine oxidase, no gene assigned.